Gut microbiome atlas model msp_0464: Starch and sucrose metabolism
Organism: [Eubacterium] ramulus 2 (metagenomic species pangenome msp_0464)
15 reactions.
The model file names no subsystems; reactions are grouped by the subsystem or pathway that their identifiers have in BiGG, VMH, KEGG or MetaCyc, so a group may be only a fragment of its pathway.

1. beta-D-Glucoside glucohydrolase, EC 3.2.1.21
   H2O + CELB → 2 beta-D-Glucose  (cytosol)

2. 1,4-beta-D-Glucan glucohydrolase, EC 3.2.1.74, 3.2.1.21
   H2O + CELB → 2 D-Glucose  (cytosol)

3. Amylomaltase (maltotriose), EC 2.4.1.25
   Maltose + Amylotriose ⇌ D-Glucose + Maltotetraose  (cytosol)

4. Amylomaltase (maltotetraose), EC 2.4.1.25
   Maltose + Maltotetraose ⇌ D-Glucose + Maltopentaose  (cytosol)

5. Amylomaltase (maltopentaose), EC 2.4.1.25
   Maltose + Maltopentaose ⇌ D-Glucose + Maltohexaose  (cytosol)

6. Sucrose:orthophosphate alpha-D-glucosyltransferase, EC 2.4.1.7
   Phosphate + H+ + Sucrose ⇌ D-Fructose + Glucose-1-phosphate  (cytosol)

7. ATP:alpha-D-glucose-1-phosphate adenyltransferase, EC 2.7.7.27
   ATP + Glucose-1-phosphate ⇌ PPi + ADPglucose  (cytosol)

8. 1,4-alpha-D-Glucan:orthophosphate alpha-D-glucosyltransferase, EC 2.4.1.1
   Phosphate + H+ + Starch ⇌ Glucose-1-phosphate + Amylose  (cytosol)

9. alpha,alpha-Trehalose-6-phosphate phosphoglucohydrolase, EC 3.2.1.122, 3.2.1.93
   H2O + Trehalose 6-phosphate → D-Glucose + D-glucose-6-phosphate  (cytosol)

10. UDPglucuronate 4-epimerase, EC 5.1.3.6
   UDPglucuronate ⇌ UDPgalacturonate  (cytosol)

11. beta-D-Glucose 1-phosphate 1,6-phosphomutase, EC 5.4.2.6
   beta-D-Glucose 1-phosphate ⇌ beta-D-Glucose 6-phosphate  (cytosol)

12. Cyclomaltodextrin dextrin-hydrolase (decyclizing), EC 3.2.1.54
   H2O + Cyclomaltodextrin → Maltodextrin  (cytosol)

13. D-Glucoside glucohydrolase, EC 3.2.1.21
   H2O + D-Glucoside → D-Glucose + ROH  (cytosol)

14. 1,4-alpha-D-Glucan maltohydrolase, EC 3.2.1.2
   Starch → 4 D-Glucose + Maltose  (cytosol)

15. alpha-D-Glucoside glucohydrolase, EC 3.2.1.20
   H2O + Maltose → 2 D-Glucose  (cytosol)